One subsystem of Path2Models BMID000000140382, a genome-scale metabolic model of Leptospira biflexa serovar Patoc (strain Patoc 1 / ATCC 23582 / Paris): 13 reactions and 12 genes.
The model assigns no subsystems; reactions are grouped by the KEGG pathway of their KEGG reaction, so a group may be only a fragment of its pathway. Arrows are two-way because the pipeline did not curate directions.

- beta-D-fructofuranose 6-phosphate(2-) <=> alpha-D-glucose 6-phosphate(2-) in the intracellular. alpha-D-Glucose 6-phosphate ketol-isomerase (EC 5.3.1.9), encoded by LEPBI_I0074. KEGG R02740.
- H(+) + alpha-D-glucose 6-phosphate(2-) + ADP <=> ATP + alpha-D-glucose in the intracellular. ATP:alpha-D-glucose 6-phosphotransferase (EC 2.7.1.1, 2.7.1.2), encoded by LEPBI_I1496. KEGG R01786.
- sucrose + H2O <=> beta-D-fructofuranose + alpha-D-glucose in the intracellular. sucrose alpha-glucohydrolase (EC 3.2.1.20, 3.2.1.21, 3.2.1.22, 3.2.1.26, 3.2.1.48), encoded by LEPBI_I2284 or LEPBI_I3206 or LEPBI_I3386. KEGG R00802, R06088.
- maltose + H2O <=> 2 alpha-D-glucose in the intracellular. maltose glucohydrolase (EC 3.2.1.20), encoded by LEPBI_I2284 or LEPBI_I3206 or LEPBI_I3386 or LEPBI_I1425. KEGG R00028, R06084.
- H2O + alpha-D-glucose 6-phosphate(2-) <=> phosphate + alpha-D-glucose in the intracellular. alpha-D-Glucose 6-phosphate phosphohydrolase (EC 3.1.3.9), encoded by LEPBI_I1496. KEGG R01788.
- H(+) + UDP + alpha,alpha-trehalose 6-phosphate(2-) <=> alpha-D-glucose 6-phosphate(2-) + UDP-D-glucose(2-) in the intracellular. UDPglucose:D-glucose-6-phosphate 1-alpha-D-glucosyltransferase (EC 2.4.1.15), encoded by LEPBI_I2619. KEGG R02737, R06226.
- H(+) + diphosphate(3-) + UDP-D-glucose(2-) <=> H(+) + UTP (3-) + alpha-D-glucose 1-phosphate(2-) in the intracellular. UTP:alpha-D-glucose-1-phosphate uridylyltransferase (EC 2.7.7.9), encoded by LEPBI_II0080. KEGG R00289.
- H(+) + ATP + alpha-D-glucose 1-phosphate(2-) <=> diphosphate(3-) + ADP-D-glucose in the intracellular. ATP:alpha-D-glucose-1-phosphate adenylyltransferase (EC 2.7.7.27), encoded by LEPBI_I1922. KEGG R00948.
- linear maltodextrin + ADP <=> ADP-D-glucose + linear maltodextrin in the intracellular. ADP-glucose:1,4-alpha-D-glucan 4-alpha-D-glucosyltransferase (EC 2.4.1.21), encoded by LEPBI_I2990. KEGG R02421, R06049.
- linear maltodextrin + alpha-D-glucose 1-phosphate(2-) <=> starch + phosphate in the intracellular. 1,4-alpha-D-Glucan:orthophosphate alpha-D-glucosyltransferase (EC 2.4.1.1), encoded by LEPBI_I0929. KEGG R02111, R06185.
- maltose <=> D-glucopyranose + linear maltodextrin in the intracellular. 1,4-alpha-D-Glucan:1,4-alpha-D-glucan 4-alpha-D-glycosyltransferase (EC 2.4.1.25), encoded by LEPBI_I1425 or LEPBI_I2284 or LEPBI_I3206 or LEPBI_I3386. KEGG R05196, R06069.
- H2O + UDP-D-glucose(2-) + 2 NAD(+) <=> 3 H(+) + 2 NADH(2-) + UDP-alpha-D-glucuronate(3-) in the intracellular. UDP-glucose:NAD+ 6-oxidoreductase (EC 1.1.1.22), encoded by LEPBI_I0937. KEGG R00286.
- H2O + alpha,alpha-trehalose 6-phosphate(2-) <=> alpha,alpha-trehalose + phosphate in the intracellular. Trehalose-6-phosphate phosphohydrolase (EC 3.1.3.12), encoded by LEPBI_I2619. KEGG R02778, R06228.

Genes: LEPBI_I0074, LEPBI_I1496, LEPBI_II0080, LEPBI_I0937, LEPBI_I2284, LEPBI_I3206, LEPBI_I3386, LEPBI_I2619, LEPBI_I1922, LEPBI_I1425, LEPBI_I0929, LEPBI_I2990

Subsystem: Starch and sucrose metabolism